Organism: Bacteroides sp. 2_1_22
Category: Metabolite Pathway / Metabolic
Propagated by homology from SMP0000849

Summary:
Nicotinamide adenine dinucleotide (NAD) can be biosynthesized from L-aspartic acid. This amino acid reacts with oxygen through an L-aspartate oxidase resulting in a hydrogen ion, hydrogen peroxide and an iminoaspartic acid. The latter compound interacts with dihydroxyacetone phosphate through a quinolinate synthase A, resulting in a phosphate, water, and a quinolic acid. Quinolic acid interacts with phosphoribosyl pyrophosphate and hydrogen ion through a quinolinate phosphoribosyltransferase resulting in pyrophosphate, carbon dioxide and nicotinate beta-D-ribonucleotide. The latter is adenylated through an ATP driven nicotinate-mononucleotide adenylyltransferase releasing a pyrophosphate and resulting in a nicotinic acid adenine dinucleotide. Nicotinic acid adenine dinucleotide is processed through an NAD synthetase, NH3-dependent in two different manners. In the first case, Nicotinic acid adenine dinucleotide interacts with ATP, L-glutamine and water through the enzyme and results in hydrogen ion, AMP, pyrophosphate, L-glutamic acid and NAD. In the second case, Nicotinic acid adenine dinucleotide interacts with ATP and ammonium through the enzyme resulting in a pyrophosphate, AMP, hydrogen ion and NAD. NAD then proceeds to regulate its own pathway by repressing L-aspartate oxidase. As a general rule, most prokaryotes utilize the aspartate de novo pathway, in which the nicotinate moiety of NAD is synthesized from aspartate , while in eukaryotes, the de novo pathway starts with tryptophan.

Pathway: NAD Biosynthesis (SMP0405085)